Nucleotide interconversion in Helicobacter pylori GAM250T
Subsystem of AGORA2 Helicobacter pylori GAM250T, a genome-scale metabolic model of Helicobacter pylori GAM250T, version 2.01. It holds 57 reactions and 27 genes.
Reactions are grouped by the subsystem they have in other AGORA2 strains.

1. 2,3-Cyclic UMP 3-nucleotidohydrolase, EC 3.1.4.16
   2,3-cyclic UMP(1-) + Water => 3-UMP(2-) + proton  (cytoplasm)
   Genes: HMPREF1412_RS07535

2. 2,3-Cyclic CMP 3-nucleotidohydrolase, EC 3.1.4.16
   2,3-Cyclic CMP + Water => 3-cmp + proton  (cytoplasm)
   Genes: HMPREF1412_RS07535

3. 2,3-Cyclic AMP 3-nucleotidohydrolase, EC 3.1.4.16
   2,3-Cyclic AMP + Water => 3-AMP(2-) + proton  (cytoplasm)
   Genes: HMPREF1412_RS07535

4. 2,3-Cyclic GMP 3-nucleotidohydrolase, EC 3.1.4.16
   2,3-Cyclic GMP + Water => 3-GMP + proton  (cytoplasm)
   Genes: HMPREF1412_RS07535

5. Adenylate Kinase, EC 2.7.4.3
   AMP + ATP <=> 2 ADP  (cytoplasm)
   Genes: 1159040.3.1156_17.peg

6. adenylate kinase (Inorganic triphosphate), EC 2.7.4.3
   AMP + triphosphate(5-) <=> ADP + Diphosphate  (cytoplasm)
   Genes: WP_000811254.1 or HMPREF1412_RS03940

7. Adentylate Kinase (GTP), EC 2.7.4.10, 2.7.4.4
   AMP + GTP <=> ADP + GDP  (cytoplasm)
   Genes: 1159040.3.1156_17.peg

8. 3, 5-Bisphosphate Nucleotidase, EC 3.1.3.7, 3.1.3.97
   Water + adenosine 3,5-bismonophosphate(4-) => AMP + hydrogenphosphate  (cytoplasm)

9. Cytidylate Kinase (CMP), EC 2.7.4.14, 2.7.4.25
   ATP + CMP <=> ADP + CDP  (cytoplasm)

10. adenylate kinase (CTP)
   AMP + CTP <=> ADP + CDP  (cytoplasm)
   Genes: 1159040.3.1156_17.peg

11. Nucleoside-Diphosphate Kinase (ATP:CDP), EC 2.7.4.6
   ATP + CDP <=> ADP + CTP  (cytoplasm)
   Genes: HMPREF1412_RS06690 or WP_000813752.1

12. dCTP deaminase, EC 3.5.4.13
   CTP + Water + proton => Ammonium + UTP  (cytoplasm)
   Genes: HMPREF1412_RS08495 or WP_000523105.1

13. CTP Synthase (NH3), EC 6.3.4.2
   ATP + Ammonium + UTP => ADP + CTP + 2 proton + hydrogenphosphate  (cytoplasm)
   Genes: HMPREF1412_RS05455

14. Nucleoside-Diphosphate Kinase (ATP:UDP), EC 2.7.4.6
   ATP + UDP <=> ADP + UTP  (cytoplasm)
   Genes: 1159040.3.1481_16.peg

15. Uridine triphosphate:AMP phosphotransferase, EC 2.7.4.10
   AMP + UTP <=> ADP + UDP  (cytoplasm)
   Genes: 1159040.3.1156_17.peg

16. Ribonucleoside-Diphosphate Reductase (CDP), EC 1.17.4.1
   CDP + Reduced thioredoxin => dCDP + Water + Oxidized thioredoxin  (cytoplasm)
   Genes: HMPREF1412_RS08455 or HMPREF1412_RS07080

17. adenylate kinase (dCTP)
   AMP + dCTP <=> ADP + dCDP  (cytoplasm)
   Genes: 1159040.3.1156_17.peg

18. Nucleoside-Diphosphate Kinase (ATP:dCDP), EC 2.7.4.6
   ATP + dCDP <=> ADP + dCTP  (cytoplasm)
   Genes: HMPREF1412_RS06690 or WP_000813752.1

19. dCTP deaminase, EC 3.5.4.13
   dCTP + Water + proton => dUTP + Ammonium  (cytoplasm)
   Genes: WP_000523105.1 or HMPREF1412_RS08495

20. adenylate kinase (dUTP)
   AMP + dUTP <=> ADP + dUDP  (cytoplasm)
   Genes: 1159040.3.1156_17.peg

21. Nucleoside-Diphosphate Kinase (ATP:dUDP), EC 2.7.4.6
   ATP + dUDP <=> ADP + dUTP  (cytoplasm)
   Genes: HMPREF1412_RS06690 or WP_000813752.1

22. ATP:dUMP Phosphotransferase, EC 3.2.1.18
   ATP + dUMP <=> ADP + dUDP  (cytoplasm)
   Genes: HMPREF1412_RS05565 or WP_001058030.1 or WP_001950138.1

23. Deoxyguanylate Kinase (dGMP:ATP), EC 2.7.4.12, 2.7.4.13, 2.7.4.8
   ATP + dGMP <=> ADP + dGDP  (cytoplasm)
   Genes: WP_001058030.1 or HMPREF1412_RS05565 or WP_001058030.1 or HMPREF1412_RS05565

24. adenylate kinase (dGTP)
   AMP + dGTP <=> ADP + dGDP  (cytoplasm)
   Genes: 1159040.3.1156_17.peg

25. Nucleoside-Diphosphate Kinase (ATP:dGDP), EC 2.7.4.6
   ATP + dGDP <=> ADP + dGTP  (cytoplasm)
   Genes: HMPREF1412_RS06690 or WP_000813752.1

26. Deoxyuridine Phosphorylase, EC 2.4.2.1, 2.4.2.2, 2.4.2.3, 2.4.2.4
   Deoxyuridine + hydrogenphosphate <=> 2-Deoxy-D-ribose 1-phosphate + uracil  (cytoplasm)
   Genes: HMPREF1412_RS07310 or WP_001949649.1

27. Nucleoside-Diphosphate Kinase (ATP:GDP), EC 2.7.4.6
   ATP + GDP <=> ADP + GTP  (cytoplasm)
   Genes: HMPREF1412_RS06690 or WP_000813752.1

28. Nucleoside-Diphosphate Kinase (ATP:DIDP), EC 2.7.4.6
   ATP + dIDP <=> ADP + dITP(4-)  (cytoplasm)
   Genes: WP_000813752.1

29. Nucleoside-Diphosphate Kinase (ATP:IDP), EC 2.7.4.6
   ATP + IDP(3-) <=> ADP + ITP(3-)  (cytoplasm)
   Genes: HMPREF1412_RS06690 or WP_000813752.1

30. ATP:nucleoside-phosphate phosphotransferase
   ATP + Nucleoside phosphate <=> ADP + Nucleoside diphosphate  (cytoplasm)
   Genes: HMPREF1412_RS05565 or WP_001058030.1

31. 5-Nucleotidase (dAMP), EC 3.1.3.5, 3.1.3.89
   dAMP(2-) + Water => 2-deoxyadenosine + hydrogenphosphate  (cytoplasm)
   Genes: WP_001950188.1

32. 5-Nucleotidase (AMP), EC 3.1.3.5
   AMP + Water => Adenosine + hydrogenphosphate  (cytoplasm)
   Genes: WP_001950188.1

33. Adenosine Kinase, EC 2.7.1.20, 2.7.1.74
   Adenosine + ATP => ADP + AMP + proton  (cytoplasm)
   Genes: WP_001949836.1 or HMPREF1412_RS08985

34. Purine-Nucleoside Phosphorylase (Adenosine), EC 2.4.2.1
   Adenosine + hydrogenphosphate <=> Adenine + alpha-D-Ribose 1-phosphate  (cytoplasm)
   Genes: HMPREF1412_RS07310 or WP_001949649.1

35. Purine-Nucleoside Phosphorylase (Xanthosine), EC 2.4.2.-, 2.4.2.1
   hydrogenphosphate + xanthosine <=> alpha-D-Ribose 1-phosphate + Xanthine  (cytoplasm)
   Genes: HMPREF1412_RS07310 or WP_001949649.1

36. 5-Nucleotidase (dGMP), EC 3.1.3.5, 3.1.3.89
   dGMP + Water => Deoxyguanosine + hydrogenphosphate  (cytoplasm)
   Genes: WP_001950188.1

37. guanosine-3,5-bis(diphosphate) 3-diphosphatase, EC 3.1.7.2
   Water + Guanosine 3,5-bis(diphosphate) => GDP + Diphosphate  (cytoplasm)
   Genes: HMPREF1412_RS09615

38. Ribonucleoside-Diphosphate Reductase (ADP), EC 1.17.4.1
   ADP + Reduced thioredoxin => dADP + Water + Oxidized thioredoxin  (cytoplasm)
   Genes: HMPREF1412_RS08455 or HMPREF1412_RS07080

39. adenylate kinase (dATP)
   AMP + dATP <=> ADP + dADP  (cytoplasm)
   Genes: 1159040.3.1156_17.peg

40. guanylate kinase (GMPdATP), EC 2.7.4.8
   dATP + GMP <=> dADP + GDP  (cytoplasm)
   Genes: HMPREF1412_RS05565 or WP_001058030.1

41. Nucleoside-Diphosphate Kinase (ATP:dADP), EC 2.7.4.6
   ATP + dADP <=> ADP + dATP  (cytoplasm)
   Genes: HMPREF1412_RS06690 or WP_000813752.1

42. ATP:AMP Phosphotransferase Ec:2.7.4.11
   ATP + dAMP(2-) <=> ADP + dADP  (cytoplasm)
   Genes: HMPREF1412_RS03940 or WP_000811254.1

43. Ribonucleoside-Diphosphate Reductase (GDP), EC 1.17.4.1
   GDP + Reduced thioredoxin => dGDP + Water + Oxidized thioredoxin  (cytoplasm)
   Genes: HMPREF1412_RS08455 or HMPREF1412_RS07080

44. Ribonucleoside-Diphosphate Reductase (UDP), EC 1.17.4.1
   Reduced thioredoxin + UDP => dUDP + Water + Oxidized thioredoxin  (cytoplasm)
   Genes: HMPREF1412_RS08455 or HMPREF1412_RS07080

45. Sulfate Adenylyltransferase, EC 2.7.7.4
   ATP + proton + sulfate => 5-adenylyl sulfate(2-) + Diphosphate  (cytoplasm)
   Genes: 1159040.3.769_11.peg

46. Thymidylate Synthase, EC 2.1.1.45
   dUMP + 5,10-Methylenetetrahydrofolate => 7,8-Dihydrofolate + dTMP  (cytoplasm)

47. DTMP Kinase, EC 2.7.4.12, 2.7.4.13, 2.7.4.9
   ATP + dTMP => ADP + dTDP  (cytoplasm)
   Genes: HMPREF1412_RS02550 or WP_001950138.1

48. adenylate kinase (dTTP)
   AMP + dTTP <=> ADP + dTDP  (cytoplasm)
   Genes: 1159040.3.1156_17.peg

49. Nucleoside-Diphosphate Kinase (ATP:dTDP), EC 2.7.4.6
   ATP + dTDP <=> ADP + dTTP  (cytoplasm)
   Genes: HMPREF1412_RS06690 or WP_000813752.1

50. UMP Kinase, EC 2.7.4.14, 2.7.4.22, 2.7.4.4
   ATP + UMP <=> ADP + UDP  (cytoplasm)
   Genes: WP_000811254.1 or HMPREF1412_RS03940 or HMPREF1412_RS05565 or WP_001058030.1

51. Adenylosuccinate Synthase, EC 6.3.4.4
   L-aspartate + GTP + IMP => N6-(1,2-Dicarboxyethyl)-AMP + GDP + 2 proton + hydrogenphosphate  (cytoplasm)
   Genes: 1159040.3.508.peg

52. Guanylate Kinase (GMP:ATP), EC 2.7.4.8
   ATP + GMP <=> ADP + GDP  (cytoplasm)
   Genes: WP_001058030.1 or HMPREF1412_RS05565 or WP_001058030.1 or HMPREF1412_RS05565

53. GMP Reductase, EC 1.7.1.7
   GMP + 2 proton + Nicotinamide adenine dinucleotide phosphate - reduced => IMP + Nicotinamide adenine dinucleotide phosphate + Ammonium  (cytoplasm)
   Genes: 1159040.3.813.peg

54. IMP Dehydrogenase, EC 1.1.1.205
   Water + IMP + Nicotinamide adenine dinucleotide => proton + Nicotinamide adenine dinucleotide - reduced + Xanthosine 5-phosphate  (cytoplasm)
   Genes: 1159040.3.712_19.peg

55. GMP Synthase, EC 6.3.5.2
   ATP + L-glutamine + Water + Xanthosine 5-phosphate => AMP + L-glutamate + GMP + 2 proton + Diphosphate  (cytoplasm)
   Genes: 1159040.3.786_17.peg

56. 5-Nucleotidase (GMP), EC 3.1.3.5
   GMP + Water => Guanosine + hydrogenphosphate  (cytoplasm)
   Genes: WP_001950188.1

57. 5-Nucleotidase (XMP), EC 3.1.3.5
   Water + Xanthosine 5-phosphate => hydrogenphosphate + xanthosine  (cytoplasm)
   Genes: WP_001950188.1